Secondary Metabolites: Isoprenoid Biosynthesis (Nonmevalonate Pathway) (SMP0448314)

Organism: Neisseria macacae ATCC 33926
Category: Metabolite Pathway / Metabolic
Propagated by homology from SMP0000991

Summary:
The biosynthesis of isoprenoids starts with a D-glyceraldehyde 3-phosphate interacting with a hydrogen ion through a 1-deoxyxylulose-5-phosphate synthase resulting in a carbon dioxide and 1-Deoxy-D-xylulose. The latter compound then interacts with a hydrogen ion through a NADPH driven 1-deoxy-D-xylulose 5-phosphate reductoisomerase resulting in a NADP and a 2-C-methyl-D-erythritol 4-phosphate. The latter compound then interacts with a cytidine triphosphate and a hydrogen ion through a 4-diphosphocytidyl-2C-methyl-D-erythritol synthase resulting in a pyrophosphate and a 4-(cytidine 5'-diphospho)-2-C-methyl-D-erythritol. The latter compound is then phosphorylated through an ATP driven 4-diphosphocytidyl-2-C-methylerythritol kinase resulting in a release of an ADP, a hydrogen ion and a 2-phospho-4-(cytidine 5'-diphospho)-2-C-methyl-D-erythritol. The latter compound then interacts with a 2C-methyl-D-erythritol 2,4-cyclodiphosphate synthase resulting in the release of a 2-C-methyl-D-erythritol-2,4-cyclodiphosphate resulting in the release of a cytidine monophosphate and 2-C-methyl-D-erythritol-2,4-cyclodiphosphate. The latter compound then interacts with a reduced flavodoxin through a 1-hydroxy-2-methyl-2-(E)-butenyl 4-diphosphate synthase resulting in the release of a water molecule, a hydrogen ion, an oxidized flavodoxin and a 1-hydroxy-2-methyl-2-(E)-butenyl 4-diphosphate. The compound 1-hydroxy-2-methyl-2-(E)-butenyl 4-diphosphate can interact with an NADPH,a hydrogen ion through a 1-hydroxy-2-methyl-2-(E)-butenyl 4-diphosphate reductase resulting in a NADP, a water molecule and either a Dimethylallylpyrophosphate or a Isopentenyl pyrophosphate. These two last compounds can be are isomers that can be produced through a isopentenyl diphosphate isomerase. Dimethylallylpyrophosphate interacts with the isopentenyl pyrophosphate through a geranyl diphosphate synthase / farnesyl diphosphate synthase resulting in a pyrophosphate and a geranyl--PP. The latter compound interacts with a Isopentenyl pyrophosphate through a geranyl diphosphate synthase / farnesyl diphosphate synthase resulting in the release of a pyrophosphate and a farnesyl pyrophosphate. The latter compound interacts with isopentenyl pyrophosphate either through a undecaprenyl diphosphate synthase resulting in a release of a pyrophosphate and a di-trans,octa-cis-undecaprenyl diphosphate or through a octaprenyl diphosphate synthase resulting in a pyrophosphate and an octaprenyl diphosphate